A KEGG organism pathway
Organism: Pseudomonas aeruginosa PA38182 (Prokaryotes > Bacteria > other Gammaproteobacteria > Pseudomonas)
Projected from a reference pathway through KEGG orthologs, so not all of it need apply to this organism.
Only part of this genome's gene assignments is listed here.

## Reactions
Succinate + Quinone => Fumarate + Hydroquinone. Quinone + Succinate <=> Hydroquinone + Fumarate (R02164, EC 1.3.5.1). Catalysed by succinate dehydrogenase flavoprotein subunit: sdhA (BN889_07143); succinate dehydrogenase iron-sulfur subunit: sdhB (BN889_07144); succinate dehydrogenase cytochrome b subunit: sdhC (BN889_07141); succinate dehydrogenase membrane anchor subunit: sdhD (BN889_07142).
Ubiquinone + NADH + H+ => Ubiquinol + NAD+. Ubiquinone + NADH + H+ + 4 H+ <=> Ubiquinol + NAD+ + 4 H+ (R11945, EC 7.1.1.2). Catalysed by NADH-quinone oxidoreductase subunit A: BN889_02038, nuoA (BN889_02905); NADH-quinone oxidoreductase subunit B: nuoB (BN889_02906); NADH-quinone oxidoreductase subunit E: nuoE (BN889_02908); NADH-quinone oxidoreductase subunit F: BN889_02910; NADH-quinone oxidoreductase subunit G: nuoG (BN889_02911); NADH-quinone oxidoreductase subunit H: nuoH (BN889_02912); NADH-quinone oxidoreductase subunit I: nuoI (BN889_02913); NADH-quinone oxidoreductase subunit J: nuoJ (BN889_02914); NADH-quinone oxidoreductase subunit K: nuoK (BN889_02915); NADH-quinone oxidoreductase subunit L: nuoL (BN889_02916); NADH-quinone oxidoreductase subunit M: nuoM (BN889_02917); NADH-quinone oxidoreductase subunit N: nuoN (BN889_02918); NADH-quinone oxidoreductase subunit C/D: nuoD (BN889_02907).

## Other genes on the map
BN889_01662: cbb3-type cytochrome c oxidase subunit I [K00404; EC 7.1.1.9]
BN889_02003: cbb3-type cytochrome c oxidase subunit I [K00404; EC 7.1.1.9]
BN889_01663: putative cytochrome c [K00406]
BN889_01664: cytochrome c oxidase subunit [K00407]
BN889_04926: putative iron-sulfur protein [K00411; EC 7.1.1.8]
BN889_04925: putative cytochrome b [K00412]
cioA (BN889_04364): cyanide insensitive terminal oxidase [K00425; EC 7.1.1.7]
cioB (BN889_04363): cyanide insensitive terminal oxidase [K00426; EC 7.1.1.7]
ppk (BN889_05831): polyphosphate kinase [K00937; EC 2.7.4.1]
ppa (BN889_04478): inorganic pyrophosphatase [K01507; EC 3.6.1.1]
atpB (BN889_00014): F-type H+-transporting ATPase subunit a [K02108]
atpE (BN889_00013): F-type H+-transporting ATPase subunit c [K02110]
atpA (BN889_00010): F0F1 ATP synthase subunit alpha [K02111; EC 7.1.2.2, 7.2.2.1]
atpH (BN889_00011): F-type H+-transporting ATPase subunit delta [K02113]
atpC (BN889_00006): F-type H+-transporting ATPase subunit epsilon [K02114]
atpG (BN889_00009): F-type H+-transporting ATPase subunit gamma [K02115]
BN889_00163: protoheme IX farnesyltransferase [K02257; EC 2.5.1.141]
cyoE (BN889_01425): protoheme IX farnesyltransferase [K02257; EC 2.5.1.141]
BN889_00157: cytochrome C oxidase assembly protein [K02258]
BN889_00162: putative cytochrome oxidase assembly protein [K02259; EC 1.17.99.9]
coxA (BN889_00156): cytochrome c oxidase subunit I [K02274; EC 7.1.1.9]
coxB (BN889_00155): cytochrome c oxidase subunit II [K02275; EC 7.1.1.9]
coIII (BN889_00158): cytochrome c oxidase subunit III [K02276; EC 7.1.1.9]
cyoA_2 (BN889_01421): cytochrome o ubiquinol oxidase subunit II [K02297; EC 7.1.1.3]
cyoB (BN889_01422): cytochrome o ubiquinol oxidase subunit I [K02298; EC 7.1.1.3]
cyoC (BN889_01423): cytochrome o ubiquinol oxidase subunit III [K02299]
cyoD (BN889_01424): cytochrome o ubiquinol oxidase subunit IV [K02300]
BN889_02965: putative NADH dehydrogenase, FAD-containing subunit [K03885; EC 1.6.5.9]
ndh (BN889_07308): NADH dehydrogenase [K03885; EC 1.6.5.9]
nirM (BN889_00599): cytochrome c [K08738]
ppk2_1 (BN889_00193): polyphosphate kinase [K22468; EC 2.7.4.34]
BN889_02654: polyphosphate kinase/regulator [K22468; EC 2.7.4.34]
ppk2_2 (BN889_06950): polyphosphate kinase 2 [K22468; EC 2.7.4.34]

Name of this pathway: Oxidative phosphorylation - Pseudomonas aeruginosa PA38182
KEGG pathway paeu00190
Class: Metabolism > Energy metabolism

## Modules complete in this genome
Cytochrome c oxidase, cbb3-type (M00156)
NADH:quinone oxidoreductase, prokaryotes (M00144)
Succinate dehydrogenase, prokaryotes (M00149)
Cytochrome bc1 complex respiratory unit (M00151)
Cytochrome c oxidase, prokaryotes (M00155)
Cytochrome o ubiquinol oxidase (M00417)
